Path2Models BMID000000140477: Insect hormone biosynthesis
Organism: Sphingobium sp. SYK-6
1 reaction.
The model assigns no subsystems; reactions are grouped by the KEGG pathway of their KEGG reaction, so a group may be only a fragment of its pathway. Arrows are two-way because the pipeline did not curate directions.

- H(+) + (2E,6E)-farnesal + NADPH <-> (2E,6E)-farnesol + NADP(+) in the intracellular. 2-trans,6-trans-farnesol:NADP+ 1-oxidoreductase (EC 1.1.1.216), no gene assigned.